AGORA2 Escherichia coli DEC6A: Others
Organism: Escherichia coli DEC6A
6 reactions and 8 genes.

- L-Carnitinyl-CoA <-> crotonobetainyl-CoA + H2O in the cytosol. Carnityl-CoA dehydratse (EC 4.2.1.149), encoded by ECDEC6A_RS24295 or WP_001295419.1.
- 2,3-Dihydroxybenzoate + ATP + H+ -> (2,3-Dihydroxybenzoyl)adenylate + Diphosphate in the cytosol. 2,3-dihydroxybenzoate adenylate synthase (EC 2.7.7.58), encoded by ECDEC6A_RS21150.
- L-Arginyl-Protein + H2O + H+ <-> Ammonium + Protein L-citrulline in the cytosol. Protein arginine iminohydrolase, encoded by ECDEC6A_RS21445.
- NADP+ + Protein dithiol <-> H+ + NADPH + Protein disulfide in the cytosol. NADPH protein-disulfide oxidoreductase, encoded by ECDEC6A_RS02885.
- ATP + Dephospho-CoA + H+ <-> Adenine + 2-(5-triphosphoribosyl)-3-dephospho-CoA in the cytosol. triphosphoribosyl-dephospho-CoA synthase, encoded by ECDEC6A_RS11215 or WP_001295473.1.
- H2O + Peptide-L-methionine + Oxidized thioredoxin <-> Peptide-L-methionine (R)-S-oxide + Reduced thioredoxin in the cytosol. Peptide-methionine thioredoxin-disulfide S-oxidoreductase, encoded by ECDEC6A_RS15290.